# beta-Lactam resistance - Wolbachia endosymbiont of Cruorifilaria tuberocauda
KEGG pathway wet01501
Organism: Wolbachia endosymbiont of Cruorifilaria tuberocauda (Prokaryotes > Bacteria > Alphaproteobacteria > Wolbachia)
Derived from the reference map by orthology, which does not show that the pathway is active here.
Class: Human Diseases > Drug resistance: antimicrobial

The beta-lactam antibiotics are the most widely used group of antibiotics, which exert their effect by interfering with the structural crosslinking of peptidoglycans in bacterial cell walls. Over the past decades, a rapid increase in the number of beta-lactam-resistant clinical isolates is observed. Bacterial resistance to beta-lactam antibiotics can be achieved by any of the following strategies: producing inactivating enzymes called beta-lactamases, altering the beta-lactam targets of penicillin-binding proteins (PBPs), reducing transport of beta-lactams into the periplasmic space via changes in porins, and using the mechanisms for exclusion of beta-lactams by way of efflux pumps. Resistance may result from intrinsic properties of organisms, through gene mutations, and through plasmid- and transposon-specified genes.

Interactions and regulation (reference wiring, genes placed by orthology):
- Key: -> activation, -| inhibition, => induced expression, =| repressed expression, --- binding, -+- dissociation, ..> indirect effect, -/- lost interaction, ... state change.
- beta-Lactam antibiotics -| GOY13_00945 [mrdA]; GOY13_03250 [tolC]

Genes:
- GOY13_03250: hypothetical protein [K12340]
- GOY13_00945: penicillin-binding protein [K05515; EC 3.4.16.4]
